Lactobacillus aviarius strain UMNLAv2 (Tjmoutinho/Lactobacillus): Transport
Organism: Ligilactobacillus aviarius
83 reactions and 42 genes.
The model file names no subsystems; reactions are grouped by the subsystem or pathway that their identifiers have in BiGG, VMH, KEGG or MetaCyc, so a group may be only a fragment of its pathway.

- H2O [cytosol] + ATP [cytosol] + Pb [cytosol] -> ADP [cytosol] + Phosphate [cytosol] + H+ [cytosol] + Pb [extracellular]. Lead (Pb+2) ABC transporter, encoded by 1606__SBML_DOT4SBML_DOT__peg_._1374.
- Glycine [extracellular] + H+ [extracellular] <-> Glycine [cytosol] + H+ [cytosol]. glycine transport in/out via proton symport (EC 2.A.3.1.-), encoded by 1606__SBML_DOT4SBML_DOT__peg_._1323.
- Phosphoenolpyruvate [cytosol] + Salicin [extracellular] <-> Pyruvate [cytosol] + Salicin-6P [cytosol]. salicin transport via PEP:Pyr PTS, encoded by 1606__SBML_DOT4SBML_DOT__peg_._119.
- Phosphoenolpyruvate [cytosol] + GLUM [extracellular] <-> Pyruvate [cytosol] + D-Glucosamine phosphate [cytosol]. D-glucosamine transport via PEP:Pyr PTS, encoded by 1606__SBML_DOT4SBML_DOT__peg_._119.
- Phosphoenolpyruvate [cytosol] + D-Fructose [extracellular] <-> Pyruvate [cytosol] + D-fructose-1-phosphate [cytosol]. D-fructose transport via PEP:Pyr PTS, encoded by 1606__SBML_DOT4SBML_DOT__peg_._119 and 1606__SBML_DOT4SBML_DOT__peg_._1546 and 1606__SBML_DOT4SBML_DOT__peg_._1546 and 1606__SBML_DOT4SBML_DOT__peg_._1546.
- Phosphoenolpyruvate [cytosol] + D-Mannitol [extracellular] <-> Pyruvate [cytosol] + D-mannitol-1-phosphate [cytosol]. mannitol transport via PEP:Pyr PTS, encoded by 1606__SBML_DOT4SBML_DOT__peg_._119.
- Phosphoenolpyruvate [cytosol] + Maltose [extracellular] <-> Pyruvate [cytosol] + maltose-6-phosphate [cytosol]. maltose transport via PEP:Pyr PTS, encoded by 1606__SBML_DOT4SBML_DOT__peg_._119.
- Phosphoenolpyruvate [cytosol] + Sucrose [extracellular] <-> Pyruvate [cytosol] + 6-Phosphosucrose [cytosol]. sucrose transport via PEP:Pyr PTS, encoded by 1606__SBML_DOT4SBML_DOT__peg_._119 and 1606__SBML_DOT4SBML_DOT__peg_._543 and 1606__SBML_DOT4SBML_DOT__peg_._543.
- Phosphoenolpyruvate [cytosol] + Dulcose [extracellular] <-> Pyruvate [cytosol] + Galactitol 1-phosphate [cytosol]. Galactitol transport via PEP:Pyr PTS, encoded by 1606__SBML_DOT4SBML_DOT__peg_._119.
- Phosphoenolpyruvate [cytosol] + N-Acetyl-D-glucosamine [extracellular] <-> Pyruvate [cytosol] + N-Acetyl-D-glucosamine 6-phosphate [cytosol]. N-Acetyl-D-glucosamine transport via PEP:Pyr PTS, encoded by 1606__SBML_DOT4SBML_DOT__peg_._119.
- Phosphoenolpyruvate [cytosol] + Ursin [extracellular] <-> Pyruvate [cytosol] + Arbutin-6P [cytosol]. arbutin transport via PEP:Pyr PTS, encoded by 1606__SBML_DOT4SBML_DOT__peg_._119.
- Phosphoenolpyruvate [cytosol] + Sorbitol [extracellular] <-> Pyruvate [cytosol] + Sorbitol 6-phosphate [cytosol]. D-sorbitol transport via PEP:Pyr PTS, encoded by 1606__SBML_DOT4SBML_DOT__peg_._119.
- Phosphoenolpyruvate [cytosol] + D-Mannose [extracellular] <-> Pyruvate [cytosol] + D-mannose-6-phosphate [cytosol]. D-mannose transport via PEP:Pyr PTS, encoded by 1606__SBML_DOT4SBML_DOT__peg_._1124 or ((1606__SBML_DOT4SBML_DOT__peg_._1126 or 1606__SBML_DOT4SBML_DOT__peg_._1127) and (1606__SBML_DOT4SBML_DOT__peg_._1126 or 1606__SBML_DOT4SBML_DOT__peg_._1127) and 1606__SBML_DOT4SBML_DOT__peg_._1125 and 1606__SBML_DOT4SBML_DOT__peg_._119).
- D-Glucose [extracellular] + Phosphoenolpyruvate [cytosol] <-> Pyruvate [cytosol] + D-glucose-6-phosphate [cytosol]. D-glucose transport via PEP:Pyr PTS, encoded by 1606__SBML_DOT4SBML_DOT__peg_._119.
- Phosphoenolpyruvate [cytosol] + TRHL [extracellular] <-> Pyruvate [cytosol] + Trehalose 6-phosphate [cytosol]. trehalose transport via PEP:Pyr PTS, encoded by 1606__SBML_DOT4SBML_DOT__peg_._119 and 1606__SBML_DOT4SBML_DOT__peg_._1460 and 1606__SBML_DOT4SBML_DOT__peg_._1460.
- Phosphoenolpyruvate [cytosol] + CELB [extracellular] <-> Pyruvate [cytosol] + cellobiose 6-phoshate [cytosol]. cellobiose transport via PEP:Pyr PTS, encoded by (1606__SBML_DOT4SBML_DOT__peg_._1387 or 1606__SBML_DOT4SBML_DOT__peg_._75) or 1606__SBML_DOT4SBML_DOT__peg_._1388.
- H2O [cytosol] + ATP [cytosol] + Cd2+ [cytosol] -> ADP [cytosol] + Phosphate [cytosol] + H+ [cytosol] + Cd2+ [extracellular]. Cadmium-translocating P-type ATPase (EC 3.6.3.3, 3.6.3.46, 3.A.3.-.-), encoded by 1606__SBML_DOT4SBML_DOT__peg_._1374.
- H2O [cytosol] + ATP [cytosol] + Glycerol-3-phosphate [extracellular] -> ADP [cytosol] + Phosphate [cytosol] + H+ [cytosol] + Glycerol-3-phosphate [cytosol]. ATP phosphohydrolase (glycerol-3-phosphate-importing) (EC 3.6.3.20, 7.6.2.j), encoded by 1606__SBML_DOT4SBML_DOT__peg_._1409.
- H2O [cytosol] -> H2O [extracellular]. H2Ot5, no gene assigned.
- H+ [extracellular] + L-Arabinose [extracellular] <-> H+ [cytosol] + L-Arabinose [cytosol]. L-arabinose transport via proton symport, encoded by 1606__SBML_DOT4SBML_DOT__peg_._1508.
- NH3 [extracellular] <-> NH3 [cytosol]. Ammonia transport via diffusion, encoded by 1606__SBML_DOT4SBML_DOT__peg_._71 or 1606__SBML_DOT4SBML_DOT__peg_._840 or 1606__SBML_DOT4SBML_DOT__peg_._841.
- H2O [cytosol] + ATP [cytosol] + Phosphate [extracellular] <-> ADP [cytosol] + 2 Phosphate [cytosol] + H+ [cytosol]. phosphate-transporting ATPase (EC 3.6.3.27, 3.A.1.7.-, 7.3.2.1), encoded by (1606__SBML_DOT4SBML_DOT__peg_._20 or 1606__SBML_DOT4SBML_DOT__peg_._21) and 1606__SBML_DOT4SBML_DOT__peg_._17 and 1606__SBML_DOT4SBML_DOT__peg_._18 and 1606__SBML_DOT4SBML_DOT__peg_._19.
- H2O [cytosol] + ATP [cytosol] + Zn2+ [extracellular] -> ADP [cytosol] + Phosphate [cytosol] + Zn2+ [cytosol] + H+ [cytosol]. zinc transport via ABC system (EC 3.A.1.15.-, 7.2.2.s), encoded by 1606__SBML_DOT4SBML_DOT__peg_._1193.
- H+ [extracellular] + D-Serine [extracellular] <-> H+ [cytosol] + D-Serine [cytosol]. D-serine transport via proton symport (EC 2.A.3.1.-), encoded by 1606__SBML_DOT4SBML_DOT__peg_._1323.
- L-Glutamate [extracellular] + GABA [cytosol] <-> L-Glutamate [cytosol] + GABA [extracellular]. 4-aminobutyrate/glutamate antiport, encoded by 1606__SBML_DOT4SBML_DOT__peg_._723.
- L-Serine [extracellular] + H+ [extracellular] <-> L-Serine [cytosol] + H+ [cytosol]. SERt2 (EC 2.A.42.-.-), encoded by 1606__SBML_DOT4SBML_DOT__peg_._1323.
- H+ [extracellular] + Xylose [extracellular] <-> H+ [cytosol] + Xylose [cytosol]. D-xylose transport in via proton symport, encoded by 1606__SBML_DOT4SBML_DOT__peg_._1508.
- H+ [extracellular] + XAN [extracellular] <-> H+ [cytosol] + XAN [cytosol]. Xanthine ion-coupled transport (EC 2.A.40.-.-), encoded by 1606__SBML_DOT4SBML_DOT__peg_._78.
- H+ [extracellular] + Allantoin [extracellular] <-> H+ [cytosol] + Allantoin [cytosol]. allantoin transport in via proton symport, encoded by 1606__SBML_DOT4SBML_DOT__peg_._923.
- H+ [extracellular] + Riboflavin [extracellular] <-> H+ [cytosol] + Riboflavin [cytosol]. riboflavin transport in via proton symport, encoded by 1606__SBML_DOT4SBML_DOT__peg_._793.
- H+ [extracellular] + D-Alanine [extracellular] <-> H+ [cytosol] + D-Alanine [cytosol]. D-alanine transport via proton symport (EC 2.A.3.1.-), encoded by 1606__SBML_DOT4SBML_DOT__peg_._1323 or 1606__SBML_DOT4SBML_DOT__peg_._1323.
- H+ [extracellular] + Galactose [extracellular] <-> H+ [cytosol] + Galactose [cytosol]. D-galactose transport in via proton symport, encoded by 1606__SBML_DOT4SBML_DOT__peg_._1508.
- H+ [extracellular] + Cytosine [extracellular] <-> H+ [cytosol] + Cytosine [cytosol]. cytosine transport in via proton symport, encoded by 1606__SBML_DOT4SBML_DOT__peg_._923.
- H+ [extracellular] + Thiamin [extracellular] <-> H+ [cytosol] + Thiamin [cytosol]. Thiamine transporter, encoded by 1606__SBML_DOT4SBML_DOT__peg_._923.
- L-Lysine [extracellular] + H+ [extracellular] <-> L-Lysine [cytosol] + H+ [cytosol]. L-lysine reversible transport via proton symport, encoded by 1606__SBML_DOT4SBML_DOT__peg_._1008.
- H2O [cytosol] + ATP [cytosol] + fe3 [extracellular] -> ADP [cytosol] + Phosphate [cytosol] + H+ [cytosol] + fe3 [cytosol]. ATP phosphohydrolase (ferric-ion-transporting) (EC 3.6.3.30, 7.2.2.e), no gene assigned.
- H+ [cytosol] + Na+ [extracellular] <-> H+ [extracellular] + Na+ [cytosol]. Proton sodium antiport, encoded by 1606__SBML_DOT4SBML_DOT__peg_._74.
- Mn2+ [extracellular] + H+ [extracellular] -> Mn2+ [cytosol] + H+ [cytosol]. manganese transport in via proton symport (EC 2.A.55.-.-), encoded by 1606__SBML_DOT4SBML_DOT__peg_._49.
- Co2+ [cytosol] <-> Co2+ [extracellular]. cobalt transport in/out via permease (no H+), encoded by 1606__SBML_DOT4SBML_DOT__peg_._1114.
- H2O [cytosol] + ATP [cytosol] + Hg2+ [cytosol] -> ADP [cytosol] + Phosphate [cytosol] + H+ [cytosol] + Hg2+ [extracellular]. Mercury (Hg+2) ABC transporter, encoded by 1606__SBML_DOT4SBML_DOT__peg_._1374.
- H2O [cytosol] + ATP [cytosol] + D-Ribose [extracellular] -> ADP [cytosol] + Phosphate [cytosol] + H+ [cytosol] + D-Ribose [cytosol]. monosaccharide-transporting ATPase (EC 3.6.3.17), encoded by 1606__SBML_DOT4SBML_DOT__peg_._1166 or 1606__SBML_DOT4SBML_DOT__peg_._312.
- H+ [extracellular] + HYXN [extracellular] <-> H+ [cytosol] + HYXN [cytosol]. Hypoxanthine ion-coupled transport, encoded by 1606__SBML_DOT4SBML_DOT__peg_._196 or 1606__SBML_DOT4SBML_DOT__peg_._425.
- H2O [cytosol] + ATP [cytosol] + BIOT [extracellular] -> ADP [cytosol] + Phosphate [cytosol] + H+ [cytosol] + BIOT [cytosol]. Biotin ABC transporter, encoded by 1606__SBML_DOT4SBML_DOT__peg_._1338.
- O2 [extracellular] <-> O2 [cytosol]. O2 transport via diffusion, no gene assigned.
- H+ [extracellular] + Uracil [extracellular] <-> H+ [cytosol] + Uracil [cytosol]. Uracil permease (EC 2.A.40.-.-), encoded by 1606__SBML_DOT4SBML_DOT__peg_._923 or 1606__SBML_DOT4SBML_DOT__peg_._823.
- K+ [extracellular] <-> K+ [cytosol]. Potassium uptake (EC 1.A.1.-.-), encoded by 1606__SBML_DOT4SBML_DOT__peg_._581.
- CO2 [extracellular] <-> CO2 [cytosol]. CO2 transporter via diffusion, no gene assigned.
- H+ [extracellular] + L-Histidine [extracellular] -> H+ [cytosol] + L-Histidine [cytosol]. HISt2, no gene assigned.
- H+ [extracellular] + Folate [extracellular] -> H+ [cytosol] + Folate [cytosol]. folate transport via proton simport, no gene assigned.
- H2O [cytosol] + ATP [cytosol] + Cobinamide [extracellular] -> ADP [cytosol] + Phosphate [cytosol] + H+ [cytosol] + Cobinamide [cytosol]. Cobinamide transport via ABC system (EC 7.6.2.g), no gene assigned.
- Lanosterol [extracellular] -> Lanosterol [cytosol]. ATP-dependent permease AUS1, no gene assigned.
- H+ [extracellular] + L-Tyrosine [extracellular] -> H+ [cytosol] + L-Tyrosine [cytosol]. TYRt6 (EC 2.A.3.1.-), no gene assigned.
- H2O [cytosol] + ATP [cytosol] + L-Glutamate [extracellular] -> ADP [cytosol] + Phosphate [cytosol] + L-Glutamate [cytosol] + H+ [cytosol]. ATP phosphohydrolase (polar-amino-acid-importing) (EC 3.6.3.21), no gene assigned.
- Oxidized glutathione [extracellular] -> Oxidized glutathione [cytosol]. oxidized glutathione irreversible uniport, no gene assigned.
- CoA [extracellular] -> CoA [cytosol]. CoA transporter, no gene assigned.
- H+ [extracellular] + L-Isoleucine [extracellular] -> H+ [cytosol] + L-Isoleucine [cytosol]. Branched chain amino acid:H+ symporter (Isoleucine), no gene assigned.
- NAD [cytosol] + 2.8 H+ [extracellular] + 2-Demethylmenaquinol 8 [cytosol] -> NADH [cytosol] + 3.8 H+ [cytosol] + 2-Demethylmenaquinone 8 [cytosol]. NADH dehydrogenase (demethylmenaquinone-8 & 2.8 protons) (EC 1.6.5.3), no gene assigned.
- L-Tryptophan [extracellular] + H+ [extracellular] -> L-Tryptophan [cytosol] + H+ [cytosol]. L-tryptophan transport in via proton symport (EC 2.A.3.1.-), no gene assigned.
- H2O [cytosol] + ATP [cytosol] + Putrescine [extracellular] -> ADP [cytosol] + Phosphate [cytosol] + H+ [cytosol] + Putrescine [cytosol]. putrescine transport via ABC system (EC 3.6.3.31), no gene assigned.
- H2O [cytosol] + ATP [cytosol] + gly-pro-L [extracellular] -> ADP [cytosol] + Phosphate [cytosol] + H+ [cytosol] + gly-pro-L [cytosol]. Dipeptide transport via ABC system (gly-pro-L) (EC 3.A.1.5.-), no gene assigned.
- Sulfate [extracellular] + H+ [extracellular] -> Sulfate [cytosol] + H+ [cytosol]. sulfate transport in via proton symport (EC 2.A.53.-.-), no gene assigned.
- H2O [cytosol] + ATP [cytosol] + Gly-Gln [extracellular] -> ADP [cytosol] + Phosphate [cytosol] + H+ [cytosol] + Gly-Gln [cytosol]. oligopeptide-transporting ATPase (EC 3.6.3.23, 3.A.1.5.-), no gene assigned.
- Menaquinone 7 [extracellular] -> Menaquinone 7 [cytosol]. Menaquinone transport, no gene assigned.
- H2O [cytosol] + ATP [cytosol] + Heme [extracellular] -> ADP [cytosol] + Phosphate [cytosol] + Heme [cytosol] + H+ [cytosol]. Heme transport via ABC system, no gene assigned.
- Cl- [extracellular] -> Cl- [cytosol]. chlorideion transport out via diffusion, no gene assigned.
- NADP [extracellular] -> NADP [cytosol]. NADP transporter, no gene assigned.
- Ca2+ [extracellular] + H+ [cytosol] -> Ca2+ [cytosol] + H+ [extracellular]. calcium transport in/out via proton antiporter (EC 2.A.19.-.-), no gene assigned.
- H+ [extracellular] + L-Valine [extracellular] -> H+ [cytosol] + L-Valine [cytosol]. L-valine transport in via proton symport, no gene assigned.
- H2O [cytosol] + ATP [cytosol] + meso-2,6-Diaminopimelate [extracellular] -> ADP [cytosol] + Phosphate [cytosol] + H+ [cytosol] + meso-2,6-Diaminopimelate [cytosol]. M-diaminopimelic acid ABC transport (EC 7.4.2.-), no gene assigned.
- H+ [extracellular] + L-Asparagine [extracellular] -> H+ [cytosol] + L-Asparagine [cytosol]. L-asparagine transport in via proton symport, no gene assigned.
- H2O [cytosol] + ATP [cytosol] + L-Leucine [extracellular] -> ADP [cytosol] + Phosphate [cytosol] + H+ [cytosol] + L-Leucine [cytosol]. nonpolar-amino-acid-transporting ATPase (EC 3.6.3.22), no gene assigned.
- L-Phenylalanine [extracellular] + H+ [extracellular] -> L-Phenylalanine [cytosol] + H+ [cytosol]. PHEt6 (EC 2.A.3.1.-), no gene assigned.
- H2O [cytosol] + ATP [cytosol] + L-Methionine [extracellular] -> ADP [cytosol] + Phosphate [cytosol] + L-Methionine [cytosol] + H+ [cytosol]. nonpolar-amino-acid-transporting ATPase (EC 3.6.3.22), no gene assigned.
- dGTP [extracellular] -> dGTP [cytosol]. Dinucleoside transport (dGTP), no gene assigned.
- H+ [extracellular] + ocdca [extracellular] -> H+ [cytosol] + ocdca [cytosol]. Octadecanoate transport via proton symport, no gene assigned.
- S-Adenosyl-L-methionine [extracellular] + H+ [extracellular] -> S-Adenosyl-L-methionine [cytosol] + H+ [cytosol]. S-adenosylmethionine permease SAM3, no gene assigned.
- H2O [cytosol] + ATP [cytosol] + Spermidine [extracellular] -> ADP [cytosol] + Phosphate [cytosol] + H+ [cytosol] + Spermidine [cytosol]. spermidine transport via ABC system (EC 3.6.3.31), no gene assigned.
- H2O [cytosol] + ATP [cytosol] + Cu2+ [extracellular] -> ADP [cytosol] + Phosphate [cytosol] + Cu2+ [cytosol] + H+ [cytosol]. Copper transport via ABC system, encoded by 1606__SBML_DOT4SBML_DOT__peg_._1374.
- H2O [cytosol] + ATP [cytosol] + Cu2+ [cytosol] -> ADP [cytosol] + Phosphate [cytosol] + Cu2+ [extracellular] + H+ [cytosol]. Copper-transporting ATPase (EC 3.6.3.-, 3.6.3.4, 3.A.3.-.-), encoded by 1606__SBML_DOT4SBML_DOT__peg_._1374.
- L-Arginine [extracellular] + Ornithine [cytosol] <-> L-Arginine [cytosol] + Ornithine [extracellular]. arginine/ornithine antiporter, encoded by 1606__SBML_DOT4SBML_DOT__peg_._726 or 1606__SBML_DOT4SBML_DOT__peg_._778 or 1606__SBML_DOT4SBML_DOT__peg_._779.
- Ornithine [extracellular] -> Ornithine [cytosol]. ornithine transport via diffusion (extracellular to periplasm), no gene assigned.
- H2O [cytosol] + ATP [cytosol] + Mg [extracellular] -> ADP [cytosol] + Phosphate [cytosol] + H+ [cytosol] + Mg [cytosol]. Mg2+-importing ATPase (EC 3.6.3.2, 7.2.2.m), no gene assigned.
- Mg [cytosol] <-> Mg [extracellular]. magnesium transport in/out via permease (no H+) (EC 1.A.35.-.-), encoded by 1606__SBML_DOT4SBML_DOT__peg_._1114.